Cofactor and Prosthetic Group Biosynthesis in an organism or community that the file does not name
Subsystem of bg11-EX_photon_e:478.046-treatment_10h_45Context_Model (extrevaro/e-merlin), a genome-scale metabolic model of an organism or community that the file does not name. It holds 63 reactions and 64 genes.
The model file names no subsystems; reactions are grouped by the subsystem or pathway that their identifiers have in BiGG, VMH, KEGG or MetaCyc, so a group may be only a fragment of its pathway.

1. Aspartate 1-decarboxylase, EC 4.1.1.11, 4.1.1.15
   H+ + L-Aspartate → CO2 + Beta-Alanine  (cytosol)
   Genes: SGL_RS04385 or SGL_RS14880

2. Pantothenate synthase, EC 6.3.2.1
   ATP C10H12N5O13P3 + Beta-Alanine + (R)-Pantoate → H+ + Diphosphate + AMP C10H12N5O7P + (R)-Pantothenate  (cytosol)
   Genes: SGL_RS10105

3. Pantothenate kinase, EC 2.7.1.33
   ATP C10H12N5O13P3 + (R)-Pantothenate → ADP C10H12N5O10P2 + H+ + D-4'-Phosphopantothenate  (cytosol)
   Genes: SGL_RS09870

4. L-aspartate oxidase, EC 1.4.3.16
   L-Aspartate + O2 → H+ + Hydrogen peroxide + Iminoaspartate  (cytosol)
   Genes: SGL_RS17230

5. Quinolinate synthase, EC 2.5.1.72
   Iminoaspartate + Dihydroxyacetone phosphate → 2 H2O + Phosphate + Quinolinate  (cytosol)
   Genes: SGL_RS17340

6. Nicotinate-nucleotide diphosphorylase (carboxylating), EC 2.4.2.19
   2 H+ + 5-Phospho-alpha-D-ribose 1-diphosphate + Quinolinate → CO2 + Diphosphate + Nicotinate D-ribonucleotide  (cytosol)
   Genes: SGL_RS11305

7. Adenosyl cobinamide phosphate guanyltransferase, EC 2.7.7.62
   H+ + Adenosyl cobinamide phosphate + GTP C10H12N5O14P3 → Adenosine-GDP-cobinamide + Diphosphate  (cytosol)
   Genes: SGL_RS13535

8. Adenosylcobalamin 5'-phosphate synthase, EC 2.7.8.26
   Adenosine-GDP-cobinamide + N1-(alpha-D-ribosyl)-5,6-dimethylbenzimidazole → GMP C10H12N5O8P + H+ + Adenosylcobalamin  (cytosol)
   Genes: SGL_RS14280

9. Adenosylcobyric acid synthase (glutamine-hydrolysing), EC 6.3.5.10
   4 H2O + 4 ATP C10H12N5O13P3 + Adenosyl cobyrinate diamide + 4 L-Glutamine → 4 ADP C10H12N5O10P2 + 4 H+ + 4 Phosphate + 4 L-Glutamate + Adenosyl-cobyric acid  (cytosol)
   Genes: SGL_RS15620

10. Gamma-glutamylcysteine synthetase, EC 6.3.2.2
   ATP C10H12N5O13P3 + L-Glutamate + L-Cysteine → ADP C10H12N5O10P2 + H+ + Phosphate + Gamma-L-Glutamyl-L-cysteine  (cytosol)
   Genes: SGL_RS12490

11. Glutathione synthetase, EC 6.3.2.3
   ATP C10H12N5O13P3 + Glycine + Gamma-L-Glutamyl-L-cysteine → ADP C10H12N5O10P2 + H+ + Phosphate + Reduced glutathione  (cytosol)
   Genes: SGL_RS06800

12. Glutamyl-tRNA synthetase, EC 6.1.1, 6.1.1.17, 6.1.1.24
   ATP C10H12N5O13P3 + L-Glutamate + TRNA (Glu) → Diphosphate + AMP C10H12N5O7P + L-Glutamyl-tRNA(Glu)  (cytosol)
   Genes: SGL_RS14665

13. Glutamyl-tRNA reductase, EC 1.2.1.70
   H+ + NADPH + L-Glutamyl-tRNA(Glu) → NADP+ + TRNA (Glu) + L-Glutamate 1-semialdehyde  (cytosol)
   Genes: SGL_RS07880

14. Glutamate-1-semialdehyde aminotransferase, EC 5.4.3.8
   L-Glutamate 1-semialdehyde → 5-Amino-4-oxopentanoate  (cytosol)
   Genes: SGL_RS13390

15. Porphobilinogen synthase, EC 4.2.1.24
   2 5-Amino-4-oxopentanoate → 2 H2O + H+ + Porphobilinogen  (cytosol)
   Genes: SGL_RS09590

16. Hydroxymethylbilane synthase, EC 2.5.1.61, 4.3.1.8
   H2O + 4 Porphobilinogen → 4 Ammonium + Hydroxymethylbilane  (cytosol)
   Genes: SGL_RS07710

17. Uroporphyrinogen-III synthase, EC 4.2.1.75
   Hydroxymethylbilane → H2O + Uroporphyrinogen III  (cytosol)
   Genes: SGL_RS12770

18. Uroporphyrinogen methyltransferase, EC 2.1.1.107
   2 S-Adenosyl-L-methionine + Uroporphyrinogen III → H+ + 2 S-Adenosyl-L-homocysteine + Dihydrosirohydrochlorin  (cytosol)
   Genes: SGL_RS14480

19. Uroporphyrinogen decarboxylase (uroporphyrinogen III), EC 4.1.1.37
   4 H+ + Uroporphyrinogen III → 4 CO2 + Coproporphyrinogen III  (cytosol)
   Genes: SGL_RS16675

20. Coproporphyrinogen oxidase (O2 required), EC 1.3.3.3
   2 H+ + O2 + Coproporphyrinogen III → 2 H2O + 2 CO2 + Protoporphyrinogen IX  (cytosol)
   Genes: SGL_RS03345

21. Protoporphyrinogen oxidase (aerobic), EC 1.3.3.4
   1.5 O2 + Protoporphyrinogen IX → 3 H2O + Protoporphyrin  (cytosol)
   Genes: SGL_RS03055 or SGL_RS09640

22. Ferrochelatase, EC 4.99.1.1
   Fe2+ + Protoporphyrin → 2 H+ + Protoheme C34H30FeN4O4  (cytosol)
   Genes: SGL_RS15155

23. Heme O synthase, EC 2.5.1.-
   H2O + Protoheme C34H30FeN4O4 + Farnesyl diphosphate → Diphosphate + Heme O C49H56FeN4O5  (cytosol)
   Genes: SGL_RS10195

24. Heme A synthase, EC 1.3
   H2O + Heme O C49H56FeN4O5 → 4 H+ + Heme A C49H55FeN4O6  (cytosol)
   Genes: SGL_RS10200

25. Dihydrofolate synthase, EC 6.3.2.12, 6.3.2.17
   ATP C10H12N5O13P3 + L-Glutamate + Dihydropteroate → ADP C10H12N5O10P2 + H+ + Phosphate + 7,8-Dihydrofolate  (cytosol)
   Genes: SGL_RS08710

26. Dihydrofolate reductase, EC 1.5.1.3
   H+ + NADPH + 7,8-Dihydrofolate ⇌ NADP+ + 5,6,7,8-Tetrahydrofolate  (cytosol)
   Genes: SGL_RS05470

27. 8-amino-7-oxononanoate synthase, EC 2.3.1.47
   H+ + L-Alanine + Pimeloyl-CoA ⇌ CO2 + CoA + 8-Amino-7-oxononanoate  (cytosol)
   Genes: SGL_RS14860

28. GTP cyclohydrolase I, EC 3.5.4.16
   H2O + GTP C10H12N5O14P3 → H+ + Formate + 2-Amino-4-hydroxy-6-(erythro-1,2,3-trihydroxypropyl)dihydropteridine triphosphate  (cytosol)
   Genes: SGL_RS14545

29. Dihydroneopterin triphosphate pyrophosphatase, EC 3.6.1.67
   H2O + 2-Amino-4-hydroxy-6-(erythro-1,2,3-trihydroxypropyl)dihydropteridine triphosphate → H+ + Diphosphate + Dihydroneopterin monophosphate  (cytosol)
   Genes: SGL_RS05605 or SGL_RS14875 or SGL_RS16030

30. Dihydroneopterin monophosphate dephosphorylase, EC 3.6.1, 3.6.1.-
   H2O + Dihydroneopterin monophosphate → Phosphate + Dihydroneopterin  (cytosol)
   Genes: SGL_RS05605 or SGL_RS14875 or SGL_RS16030

31. 3,4-Dihydroxy-2-butanone-4-phosphate synthase, EC 4.1.99.12
   D-Ribulose 5-phosphate → H+ + 3,4-dihydroxy-2-butanone 4-phosphate + Formate  (cytosol)
   Genes: SGL_RS10240

32. Riboflavin synthase, EC 2.5.1.78, 2.5.1.9
   3,4-dihydroxy-2-butanone 4-phosphate + 4-(1-D-Ribitylamino)-5-aminouracil → 2 H2O + Phosphate + 6,7-Dimethyl-8-(1-D-ribityl)lumazine  (cytosol)
   Genes: SGL_RS06985

33. Riboflavin synthase, EC 2.5.1.9
   2 6,7-Dimethyl-8-(1-D-ribityl)lumazine → Riboflavin C17H20N4O6 + 4-(1-D-Ribitylamino)-5-aminouracil  (cytosol)
   Genes: SGL_RS12575

34. Riboflavin kinase, EC 2.7.1.26
   ATP C10H12N5O13P3 + Riboflavin C17H20N4O6 → ADP C10H12N5O10P2 + H+ + FMN C17H19N4O9P  (cytosol)
   Genes: SGL_RS07670

35. FMN adenylyltransferase, EC 2.7.7.2
   ATP C10H12N5O13P3 + H+ + FMN C17H19N4O9P → Diphosphate + FAD  (cytosol)
   Genes: SGL_RS07670

36. Isochorismate synthase, EC 5.4.4.2
   Chorismate ⇌ Isochorismate  (cytosol)
   Genes: SGL_RS09915 or SGL_RS14335

37. 2-succinyl-6-hydroxy-2,4-cyclohexadiene 1-carboxylate synthase
   Isochorismate + Succinate semialdehyde-thiamin diphosphate anion → Pyruvate + Thiamine diphosphate + 2-Succinyl-6-hydroxy-2,4-cyclohexadiene-1-carboxylate  (cytosol)
   Genes: SGL_RS14335

38. O-succinylbenzoate-CoA synthase, EC 4.2.1.113
   2-Succinyl-6-hydroxy-2,4-cyclohexadiene-1-carboxylate → H2O + O-Succinylbenzoate  (cytosol)
   Genes: SGL_RS13720

39. O-succinylbenzoate-CoA ligase, EC 6.2.1.26
   ATP C10H12N5O13P3 + CoA + O-Succinylbenzoate → Diphosphate + AMP C10H12N5O7P + O-Succinylbenzoyl-CoA  (cytosol)
   Genes: SGL_RS14105

40. Naphthoate synthase, EC 4.1.3.36
   O-Succinylbenzoyl-CoA → CoA + 1,4-Dihydroxy-2-naphthoate  (cytosol)
   Genes: SGL_RS06810

41. 1-deoxy-D-xylulose 5-phosphate synthase, EC 2.2.1.7
   H+ + Pyruvate + Glyceraldehyde 3-phosphate → CO2 + 1-deoxy-D-xylulose 5-phosphate  (cytosol)
   Genes: SGL_RS04515

42. 1-deoxy-D-xylulose reductoisomerase, EC 1.1.1.267
   H+ + NADPH + 1-deoxy-D-xylulose 5-phosphate → NADP+ + 2-C-methyl-D-erythritol 4-phosphate  (cytosol)
   Genes: SGL_RS13380

43. 2-C-methyl-D-erythritol 4-phosphate cytidylyltransferase, EC 2.7.7.60
   H+ + CTP C9H12N3O14P3 + 2-C-methyl-D-erythritol 4-phosphate → Diphosphate + 4-(cytidine 5'-diphospho)-2-C-methyl-D-erythritol  (cytosol)
   Genes: SGL_RS11415

44. 4-(cytidine 5'-diphospho)-2-C-methyl-D-erythritol kinase, EC 2.7.1.148
   ATP C10H12N5O13P3 + 4-(cytidine 5'-diphospho)-2-C-methyl-D-erythritol → ADP C10H12N5O10P2 + H+ + 2-phospho-4-(cytidine 5'-diphospho)-2-C-methyl-D-erythritol  (cytosol)
   Genes: SGL_RS02315

45. 2-C-methyl-D-erythritol 2,4-cyclodiphosphate synthase, EC 4.6.1.12
   2-phospho-4-(cytidine 5'-diphospho)-2-C-methyl-D-erythritol → CMP C9H12N3O8P + 2-C-methyl-D-erythritol 2,4-cyclodiphosphate  (cytosol)
   Genes: SGL_RS06450

46. 2-oxoglutarate decarboxylase, EC 4.1.1.71
   H+ + 2-Oxoglutarate + Thiamine diphosphate → CO2 + Succinate semialdehyde-thiamin diphosphate anion  (cytosol)
   Genes: SGL_RS14335

47. NAD kinase, EC 2.7.1.23
   ATP C10H12N5O13P3 + NAD+ → ADP C10H12N5O10P2 + H+ + NADP+  (cytosol)
   Genes: SGL_RS09345 or SGL_RS12025

48. Nicotinamide-nucleotide adenylyltransferase, EC 2.7.7.1, 2.7.7.18
   ATP C10H12N5O13P3 + H+ + NMN C11H14N2O8P → NAD+ + Diphosphate  (cytosol)
   Genes: SGL_RS16030

49. 3-methyl-2-oxobutanoate hydroxymethyltransferase, EC 2.1.2.11
   H2O + 3-Methyl-2-oxobutanoate + 5,10-Methylenetetrahydrofolate → 5,6,7,8-Tetrahydrofolate + 2-Dehydropantoate  (cytosol)
   Genes: SGL_RS16615

50. 2-dehydropantoate 2-reductase, EC 1.1.1.169
   H+ + NADPH + 2-Dehydropantoate → NADP+ + (R)-Pantoate  (cytosol)
   Genes: SGL_RS17215

51. Octaprenyl-hydroxybenzoate decarboxylase, EC 4.1.1.98
   H+ + 3-Octaprenyl-4-hydroxybenzoate → CO2 + 2-Octaprenylphenol  (cytosol)
   Genes: SGL_RS02795 or SGL_RS03420

52. L threonine kinase, EC 2.7.1.177
   ATP C10H12N5O13P3 + L-Threonine → ADP C10H12N5O10P2 + H+ + L-Threonine O-3-phosphate  (cytosol)
   Genes: SGL_RS16190

53. L threonine phosphate decarboxylase, EC 4.1.1.81
   H+ + L-Threonine O-3-phosphate → CO2 + D-1-Aminopropan-2-ol O-phosphate  (cytosol)
   Genes: SGL_RS06405

54. 4-amino-4-deoxychorismate synthase, EC 2.6.1.85
   L-Glutamine + Chorismate → L-Glutamate + 4-amino-4-deoxychorismate  (cytosol)
   Genes: SGL_RS10370

55. 4-aminobenzoate synthase, EC 4.1.3.38
   4-amino-4-deoxychorismate → H+ + Pyruvate + 4-Aminobenzoate  (cytosol)
   Genes: SGL_RS07250

56. Thiamine-phosphate diphosphorylase, EC 2.5.1.3
   H+ + 4-Methyl-5-(2-phosphoethyl)-thiazole + 2-Methyl-4-amino-5-hydroxymethylpyrimidine diphosphate → Diphosphate + Thiamin monophosphate  (cytosol)
   Genes: SGL_RS03970

57. Phosphopantothenoylcysteine decarboxylase, EC 4.1.1.36
   H+ + N-((R)-4-Phosphopantothenoyl)-L-cysteine → CO2 + Pantetheine 4'-phosphate  (cytosol)
   Genes: SGL_RS08945

58. Pantetheine-phosphate adenylyltransferase, EC 2.7.7.3
   ATP C10H12N5O13P3 + H+ + Pantetheine 4'-phosphate ⇌ Diphosphate + Dephospho-CoA  (cytosol)
   Genes: SGL_RS15225

59. Dephospho-CoA kinase, EC 2.7.1.24
   ATP C10H12N5O13P3 + Dephospho-CoA → ADP C10H12N5O10P2 + H+ + CoA  (cytosol)
   Genes: SGL_RS16940

60. Dimethylallyltranstransferase, EC 2.5.1.1
   Dimethylallyl diphosphate + Isopentenyl diphosphate → Diphosphate + Geranyl diphosphate  (cytosol)
   Genes: SGL_RS02445

61. Geranyltranstransferase, EC 2.5.1.10
   Geranyl diphosphate + Isopentenyl diphosphate → Diphosphate + Farnesyl diphosphate  (cytosol)
   Genes: SGL_RS02445

62. 5-amino-6-(5-phosphoribosylamino)uracil reductase, EC 1.1.1.193
   H+ + NADPH + 5-Amino-6-(5'-phosphoribosylamino)uracil → NADP+ + 5-Amino-6-(5'-phosphoribitylamino)uracil  (cytosol)
   Genes: SGL_RS13965

63. Pyrimidine phosphatase, EC 3.1.3.-, 3.1.3.104
   H2O + 5-Amino-6-(5'-phosphoribitylamino)uracil → Phosphate + 4-(1-D-Ribitylamino)-5-aminouracil  (cytosol)
   Genes: SGL_RS13795

Genes: SGL_RS14280, SGL_RS02315, SGL_RS04385, SGL_RS14880, SGL_RS17230, SGL_RS13535, SGL_RS15620, SGL_RS03345, SGL_RS13380, SGL_RS04515, SGL_RS07670, SGL_RS05470, SGL_RS14860, SGL_RS05605, SGL_RS14875, SGL_RS16030, SGL_RS16940, SGL_RS17215, SGL_RS10200, SGL_RS15155, SGL_RS12490, SGL_RS07880, SGL_RS14665, SGL_RS02445, SGL_RS06800, SGL_RS14545, SGL_RS10240, SGL_RS13390, SGL_RS10195, SGL_RS07710, SGL_RS09915, SGL_RS14335, SGL_RS09345, SGL_RS12025, SGL_RS06450, SGL_RS11415, SGL_RS08710, SGL_RS10105, SGL_RS16615, SGL_RS11305, SGL_RS06810, SGL_RS02795, SGL_RS03420, SGL_RS13795, SGL_RS09870, SGL_RS03055, SGL_RS09640, SGL_RS16190, SGL_RS13720, SGL_RS15225, SGL_RS17340, SGL_RS06985, SGL_RS12575, SGL_RS06405, SGL_RS14105, SGL_RS10370, SGL_RS07250, SGL_RS03970, SGL_RS14480, SGL_RS12770, SGL_RS16675, SGL_RS09590, SGL_RS08945, SGL_RS13965